One subsystem of AGORA2 Lactobacillus gasseri SJ 9E US, a genome-scale metabolic model of Lactobacillus gasseri SJ 9E US, version 2.01: 11 reactions and 16 genes.
Reactions are grouped by the subsystem they have in other AGORA2 strains.

1. ATP synthase (four protons for one ATP), EC 3.6.3.14
   ADP [cytoplasm] + 4 proton [extracellular] + hydrogenphosphate [cytoplasm] => ATP [cytoplasm] + Water [cytoplasm] + 3 proton [cytoplasm]
   Genes: unknown genes and HMPREF0516_RS03265 and (WP_003647073.1 or HMPREF0516_RS03260) and HMPREF0516_RS03270 and unknown gene and HMPREF0516_RS03280 and unknown gene and HMPREF0516_RS03275
   MetaNetX MNXR81785

2. cytochrome oxidase bd (ubiquinol-8: 2 protons), EC 1.10.3.14
   2 proton [cytoplasm] + 0.5 O2 [cytoplasm] + Ubiquinol-8 [cytoplasm] => Water [cytoplasm] + 2 proton [extracellular] + Ubiquinone-8 [cytoplasm]
   Genes: 575603.3.1435_19.peg or 575603.3.1436_17.peg
   MetaNetX MNXR55178

3. Fe2 NAD oxidoreductase
   2 Fe2+ + proton + Nicotinamide adenine dinucleotide <=> 2 Fe3+ + Nicotinamide adenine dinucleotide - reduced  (cytoplasm)
   Genes: HMPREF0516_RS02000 or HMPREF0516_RS00520
   MetaNetX MNXR7459

4. flavin reductase (NAD), EC 1.5.1.36, 1.5.1.41
   proton + Nicotinamide adenine dinucleotide - reduced + Riboflavin => Nicotinamide adenine dinucleotide + Reduced riboflavin  (cytoplasm)
   Genes: HMPREF0516_RS00870
   MetaNetX MNXR82867

5. ferredoxin oxidoreductase, EC 1.18.1.2
   Reduced ferredoxin + Nicotinamide adenine dinucleotide phosphate <=> Oxidized ferredoxin + proton + Nicotinamide adenine dinucleotide phosphate - reduced  (cytoplasm)
   Genes: WP_035426620.1
   MetaNetX MNXR2293

6. hydrogenase (ubiquinone-8: 2 protons), EC 1.12.99.6
   Hydrogen [cytoplasm] + 2 proton [cytoplasm] + Ubiquinone-8 [cytoplasm] => 2 proton [extracellular] + Ubiquinol-8 [cytoplasm]
   Genes: unknown genes and (WP_003653156.1 or HMPREF0516_RS07225) and unknown genes
   MetaNetX MNXR69266

7. NADH dehydrogenase (ubiquinone-8 ), EC 1.6.5.3
   proton + Nicotinamide adenine dinucleotide - reduced + Ubiquinone-8 => Nicotinamide adenine dinucleotide + Ubiquinol-8  (cytoplasm)
   Genes: HMPREF0516_RS02450
   MetaNetX MNXR83430

8. NADH dehydrogenase (demethylmenaquinone-8 & 0 protons), EC 1.6.5.3
   2-Demethylmenaquinone 8 + proton + Nicotinamide adenine dinucleotide - reduced => 2-Demethylmenaquinol 8 + Nicotinamide adenine dinucleotide  (cytoplasm)
   Genes: HMPREF0516_RS02450
   MetaNetX MNXR26765

9. sn-glycerol 3-phosphate:quinone oxidoreductase
   Glycerol 3-phosphate + Chinone <=> Dihydroxyacetone phosphate + Hydroquinone  (cytoplasm)
   Genes: WP_003646997.1

10. cytochrome oxidase bd (menaquinol-8: 2 protons), EC 1.10.3.12
   2 proton [cytoplasm] + Menaquinol 8 [cytoplasm] + 0.5 O2 [cytoplasm] => Water [cytoplasm] + 2 proton [extracellular] + Menaquinone 8 [cytoplasm]
   Genes: 575603.3.1435_19.peg or 575603.3.1436_17.peg
   MetaNetX MNXR68616

11. NADH dehydrogenase (menaquinone-8 & 0 protons), EC 1.6.5.3
   proton + Menaquinone 8 + Nicotinamide adenine dinucleotide - reduced => Menaquinol 8 + Nicotinamide adenine dinucleotide  (cytoplasm)
   Genes: HMPREF0516_RS02450
   MetaNetX MNXR83428

Subsystem: Respiration